# Folate transport and metabolism - Clostridium felsineum DSM 7320
KEGG pathway crw04981
Organism: Clostridium felsineum DSM 7320 (Prokaryotes > Bacteria > Clostridia > Clostridium)
The steps and any description are KEGG's general ones. This genome's genes are matched to them by orthology.
Class: Organismal Systems > Digestive system

Genes:
* yqgN (CROST_017780): putative protein YqgN [K01934; EC 6.3.3.2]
* CROST_009450: IS1595 family transposase ISSsu9 [K00287; EC 1.5.1.3]
* glyA (CROST_028770): Serine hydroxymethyltransferase [K00600; EC 2.1.2.1]
* thyA1 (CROST_009460): Thymidylate synthase 1 [K00560; EC 2.1.1.45]
* mmuM (CROST_042820): Homocysteine S-methyltransferase [K00547; EC 2.1.1.10]
* metH (CROST_010570): Methionine synthase [K00548; EC 2.1.1.13]
